Pathway: Carbon metabolism - Luteimonas chenhongjianii
KEGG pathway lum01200
Organism: Luteimonas chenhongjianii (Prokaryotes > Bacteria > other Gammaproteobacteria > Luteimonas)
Genes are placed on KEGG's reference pathway by orthology. The organism may not use every step.
Only part of this genome's gene assignments is listed here.
Class: Pathway map

Citrate cycle (TCA cycle, Krebs cycle) (module M00009, complete in this genome)
1. Acetyl-CoA + Oxaloacetate <=> Citrate. Citrate + CoA <=> Acetyl-CoA + H2O + Oxaloacetate (R00351, EC 2.3.3.1, 2.3.3.5). Catalysed by citrate synthase: gltA (CNR27_05500), CNR27_06370; 2-methylcitrate synthase: CNR27_06385.
2. Citrate => Isocitrate. Citrate <=> cis-Aconitate + H2O (R01325, EC 4.2.1.3). Catalysed by aconitate hydratase 2 / 2-methylisocitrate dehydratase: CNR27_09515; aconitate hydratase A / 2-methylisocitrate dehydratase: acnA (CNR27_09500). Then: Isocitrate <=> cis-Aconitate + H2O (R01900, EC 4.2.1.3). Catalysed by aconitate hydratase 2 / 2-methylisocitrate dehydratase: CNR27_09515; aconitate hydratase A / 2-methylisocitrate dehydratase: acnA. Alternatively: Citrate <=> Isocitrate (R01324, EC 4.2.1.3). Catalysed by aconitate hydratase 2 / 2-methylisocitrate dehydratase: CNR27_09515; aconitate hydratase A / 2-methylisocitrate dehydratase: acnA.
3. Isocitrate => 2-Oxoglutarate. Isocitrate + NADP+ <=> Oxalosuccinate + NADPH + H+ (R01899, EC 1.1.1.42). Catalysed by isocitrate dehydrogenase: CNR27_02360. Then: Oxalosuccinate <=> 2-Oxoglutarate + CO2 (R00268, EC 1.1.1.42). Catalysed by isocitrate dehydrogenase: CNR27_02360. Alternatively: Isocitrate + NADP+ <=> 2-Oxoglutarate + CO2 + NADPH + H+ (R00267, EC 1.1.1.42). Catalysed by isocitrate dehydrogenase: CNR27_02360. Alternatively: Isocitrate + NAD+ <=> 2-Oxoglutarate + CO2 + NADH + H+ (R00709, EC 1.1.1.41). Catalysed by isocitrate dehydrogenase (NAD+): CNR27_11400.
4. 2-Oxoglutarate + Enzyme N6-(lipoyl)lysine => [Dihydrolipoyllysine-residue succinyltransferase] S-succinyldihydrolipoyllysine. 2-Oxoglutarate + Thiamin diphosphate <=> 3-Carboxy-1-hydroxypropyl-ThPP + CO2 (R00621, EC 1.2.4.2). Catalysed by 2-oxoglutarate dehydrogenase E1 component: CNR27_10155. Then: 3-Carboxy-1-hydroxypropyl-ThPP + Enzyme N6-(lipoyl)lysine <=> [Dihydrolipoyllysine-residue succinyltransferase] S-succinyldihydrolipoyllysine + Thiamin diphosphate (R03316, EC 1.2.4.2). Catalysed by 2-oxoglutarate dehydrogenase E1 component: CNR27_10155. Alternatively: 2-Oxoglutarate + Enzyme N6-(lipoyl)lysine <=> [Dihydrolipoyllysine-residue succinyltransferase] S-succinyldihydrolipoyllysine + CO2 (R01700, EC 1.2.4.2). Catalysed by 2-oxoglutarate dehydrogenase E1 component: CNR27_10155.
5. [Dihydrolipoyllysine-residue succinyltransferase] S-succinyldihydrolipoyllysine => Succinyl-CoA + Enzyme N6-(dihydrolipoyl)lysine. Succinyl-CoA + Enzyme N6-(dihydrolipoyl)lysine <=> CoA + [Dihydrolipoyllysine-residue succinyltransferase] S-succinyldihydrolipoyllysine (R02570, EC 2.3.1.61). Catalysed by 2-oxoglutarate dehydrogenase E2 component (dihydrolipoamide succinyltransferase): sucB (CNR27_10150).
6. Enzyme N6-(dihydrolipoyl)lysine => Enzyme N6-(lipoyl)lysine. Enzyme N6-(dihydrolipoyl)lysine + NAD+ <=> Enzyme N6-(lipoyl)lysine + NADH + H+ (R07618, EC 1.8.1.4). Catalysed by dihydrolipoyl dehydrogenase: lpdA (CNR27_00505), lpdA (CNR27_10145).
7. Succinyl-CoA <=> Succinate. ATP + Succinate + CoA <=> ADP + Orthophosphate + Succinyl-CoA (R00405, EC 6.2.1.5). Catalysed by succinyl-CoA synthetase alpha subunit: CNR27_05365; succinyl-CoA synthetase beta subunit: CNR27_05360. Alternatively: Succinyl-CoA + Acetate <=> Acetyl-CoA + Succinate (R10343, EC 2.8.3.18). Catalysed by succinyl-CoA:acetate CoA-transferase: CNR27_04930.
8. Succinate <=> Fumarate. Quinone + Succinate <=> Hydroquinone + Fumarate (R02164, EC 1.3.5.1). Catalysed by succinate dehydrogenase flavoprotein subunit: CNR27_08510; succinate dehydrogenase iron-sulfur subunit: CNR27_08515; succinate dehydrogenase cytochrome b subunit: sdhC (CNR27_08500); succinate dehydrogenase membrane anchor subunit: sdhD (CNR27_08505).
9. Fumarate <=> (S)-Malate. (S)-Malate <=> Fumarate + H2O (R01082, EC 4.2.1.2). Catalysed by fumarate hydratase, class I: CNR27_08420; fumarate hydratase, class II: aspA (CNR27_10180).
10. (S)-Malate <=> Oxaloacetate. (S)-Malate + NAD+ <=> Oxaloacetate + NADH + H+ (R00342, EC 1.1.1.37). Catalysed by malate dehydrogenase: CNR27_06360.

Glycolysis (Embden-Meyerhof pathway), glucose => pyruvate (module M00001, complete in this genome)
1. alpha-D-Glucose => alpha-D-Glucose 6-phosphate. ATP + alpha-D-Glucose <=> ADP + alpha-D-Glucose 6-phosphate (R01786, EC 2.7.1.2). Catalysed by glucokinase: glk (CNR27_10065).
2. alpha-D-Glucose 6-phosphate <=> D-Fructose 6-phosphate (R13199, EC 5.3.1.9). Catalysed by glucose-6-phosphate isomerase: CNR27_06805.
3. D-Fructose 6-phosphate => D-Fructose 1,6-bisphosphate. Reaction R00756 or R05805.
4. D-Fructose 1,6-bisphosphate <=> Glycerone phosphate + D-Glyceraldehyde 3-phosphate (R01068, EC 4.1.2.13). Catalysed by fructose-bisphosphate aldolase, class I: CNR27_13955.
5. Glycerone phosphate <=> D-Glyceraldehyde 3-phosphate. Reaction R01015.
6. D-Glyceraldehyde 3-phosphate <=> 3-Phospho-D-glyceroyl phosphate. D-Glyceraldehyde 3-phosphate + Orthophosphate + NAD+ <=> 3-Phospho-D-glyceroyl phosphate + NADH + H+ (R01061, EC 1.2.1.12). Catalysed by glyceraldehyde 3-phosphate dehydrogenase (phosphorylating): gap (CNR27_13970).
7. 3-Phospho-D-glyceroyl phosphate <=> 3-Phospho-D-glycerate. ATP + 3-Phospho-D-glycerate <=> ADP + 3-Phospho-D-glyceroyl phosphate (R01512, EC 2.7.2.3). Catalysed by phosphoglycerate kinase: pgk (CNR27_13965).
8. 3-Phospho-D-glycerate <=> 2-Phospho-D-glycerate. 2-Phospho-D-glycerate <=> 3-Phospho-D-glycerate (R01518, EC 5.4.2.12). Catalysed by 2,3-bisphosphoglycerate-independent phosphoglycerate mutase: CNR27_02080.
9. 2-Phospho-D-glycerate <=> Phosphoenolpyruvate. Reaction R00658.
10. Phosphoenolpyruvate => Pyruvate. ATP + Pyruvate <=> ADP + Phosphoenolpyruvate (R00200, EC 2.7.1.40). Catalysed by pyruvate kinase: pyk (CNR27_13960).

Methylcitrate cycle (module M00982, complete in this genome)
1. Oxaloacetate + Propanoyl-CoA <=> 2-Methylcitrate. 2-Methylcitrate + CoA <=> Propanoyl-CoA + Oxaloacetate + H2O (R00931, EC 2.3.3.5). Catalysed by 2-methylcitrate synthase: CNR27_06385.
2. 2-Methylcitrate => 2-Methyl-trans-aconitate. 2-Methylcitrate <=> 2-Methyl-trans-aconitate + H2O (R11263, EC 4.2.1.117). Catalysed by 2-methylcitrate dehydratase (2-methyl-trans-aconitate forming): acnD (CNR27_06390).
3. 2-Methyl-trans-aconitate <=> (Z)-But-2-ene-1,2,3-tricarboxylate (R11264, EC 5.3.3.-). Catalysed by 2-methylaconitate isomerase: prpF (CNR27_06395).
4. (Z)-But-2-ene-1,2,3-tricarboxylate <=> (2S,3R)-3-Hydroxybutane-1,2,3-tricarboxylate. (2S,3R)-3-Hydroxybutane-1,2,3-tricarboxylate <=> (Z)-But-2-ene-1,2,3-tricarboxylate + H2O (R04425, EC 4.2.1.99). Catalysed by aconitate hydratase 2 / 2-methylisocitrate dehydratase: CNR27_09515; aconitate hydratase A / 2-methylisocitrate dehydratase: acnA.
5. (2S,3R)-3-Hydroxybutane-1,2,3-tricarboxylate <=> Succinate. Reaction R00409.
6. Succinate <=> Fumarate. Reaction R02164 (CNR27_08510, CNR27_08515, sdhC, sdhD), as in step 8 of module M00009.
7. Fumarate <=> (S)-Malate. Reaction R01082 (CNR27_08420, aspA), as in step 9 of module M00009.
8. (S)-Malate <=> Oxaloacetate. Reaction R00342 (CNR27_06360), as in step 10 of module M00009.

Pentose phosphate pathway, oxidative phase, glucose-6P => ribulose-5P (module M00006, complete in this genome)
1. beta-D-Glucose 6-phosphate => D-Glucono-1,5-lactone 6-phosphate. beta-D-Glucose 6-phosphate + NADP+ <=> D-Glucono-1,5-lactone 6-phosphate + NADPH + H+ (R02736, EC 1.1.1.363, 1.1.1.49). Catalysed by glucose-6-phosphate 1-dehydrogenase: zwf (CNR27_10070). Alternatively: beta-D-Glucose 6-phosphate + NAD+ <=> D-Glucono-1,5-lactone 6-phosphate + NADH + H+ (R10907, EC 1.1.1.363). Catalysed by glucose-6-phosphate 1-dehydrogenase: zwf.
2. D-Glucono-1,5-lactone 6-phosphate => 6-Phospho-D-gluconate. D-Glucono-1,5-lactone 6-phosphate + H2O <=> 6-Phospho-D-gluconate (R02035, EC 3.1.1.31). Catalysed by 6-phosphogluconolactonase: pgl (CNR27_10060).
3. 6-Phospho-D-gluconate => D-Ribulose 5-phosphate. 6-Phospho-D-gluconate + NADP+ <=> D-Ribulose 5-phosphate + CO2 + NADPH + H+ (R01528, EC 1.1.1.44). Catalysed by 6-phosphogluconate dehydrogenase: gnd (CNR27_08780). Alternatively: 6-Phospho-D-gluconate + NAD+ <=> D-Ribulose 5-phosphate + CO2 + NADH + H+ (R10221, EC 1.1.1.343). Catalysed by 6-phosphogluconate dehydrogenase: gnd.

Entner-Doudoroff pathway, glucose-6P => glyceraldehyde-3P + pyruvate (module M00008, complete in this genome)
1. beta-D-Glucose 6-phosphate => D-Glucono-1,5-lactone 6-phosphate. Reaction R02736 (zwf), as in step 1 of module M00006.
2. D-Glucono-1,5-lactone 6-phosphate => 6-Phospho-D-gluconate. Reaction R02035 (pgl), as in step 2 of module M00006.
3. 6-Phospho-D-gluconate => 2-Dehydro-3-deoxy-6-phospho-D-gluconate. 6-Phospho-D-gluconate <=> 2-Dehydro-3-deoxy-6-phospho-D-gluconate + H2O (R02036, EC 4.2.1.12). Catalysed by phosphogluconate dehydratase: CNR27_10055.
4. 2-Dehydro-3-deoxy-6-phospho-D-gluconate <=> D-Glyceraldehyde 3-phosphate + Pyruvate (R05605, EC 4.1.2.14). Catalysed by 2-dehydro-3-deoxyphosphogluconate aldolase / (4S)-4-hydroxy-2-oxoglutarate aldolase: CNR27_10050.

Glycine cleavage system (module M00621, complete in this genome)
1. Glycine + Lipoylprotein <=> [Protein]-S8-aminomethyldihydrolipoyllysine + CO2 (R03425, EC 1.4.4.2). Catalysed by glycine cleavage system P protein (glycine dehydrogenase): CNR27_11835.
2. [Protein]-S8-aminomethyldihydrolipoyllysine + Tetrahydrofolate <=> Dihydrolipoylprotein + 5,10-Methylenetetrahydrofolate + Ammonia (R04125, EC 2.1.2.10). Catalysed by glycine cleavage system T protein (aminomethyltransferase): gcvT (CNR27_13720).
3. Dihydrolipoylprotein => Lipoylprotein. Dihydrolipoylprotein + NAD+ <=> Lipoylprotein + NADH + H+ (R03815, EC 1.8.1.4). Catalysed by dihydrolipoyl dehydrogenase: lpdA.
4. From the substrate of step 2: Glycine + Tetrahydrofolate => Ammonia + 5,10-Methylenetetrahydrofolate. Glycine + Tetrahydrofolate + NAD+ <=> 5,10-Methylenetetrahydrofolate + Ammonia + CO2 + NADH + H+ (R01221, EC 1.4.1.27). Catalysed by glycine cleavage system P protein (glycine dehydrogenase): CNR27_11835; dihydrolipoyl dehydrogenase: lpdA; glycine cleavage system T protein (aminomethyltransferase): gcvT; glycine cleavage system H protein: gcvH (CNR27_13715).

Pentose phosphate pathway, non-oxidative phase, fructose-6P => ribose-5P (module M00007, complete in this genome)
1. D-Fructose 6-phosphate + D-Glyceraldehyde 3-phosphate <=> D-Erythrose 4-phosphate + D-Xylulose 5-phosphate (R01067, EC 2.2.1.1). Catalysed by transketolase: tkt (CNR27_14095).
2. D-Erythrose 4-phosphate + D-Fructose 6-phosphate <=> Sedoheptulose 7-phosphate + D-Glyceraldehyde 3-phosphate. Reaction R08575.
3. Sedoheptulose 7-phosphate + D-Glyceraldehyde 3-phosphate <=> D-Ribose 5-phosphate + D-Xylulose 5-phosphate (R01641, EC 2.2.1.1). Catalysed by transketolase: tkt.
4. D-Xylulose 5-phosphate <=> D-Ribulose 5-phosphate. Reaction R01529.
5. D-Ribulose 5-phosphate <=> D-Ribose 5-phosphate. D-Ribose 5-phosphate <=> D-Ribulose 5-phosphate (R01056, EC 5.3.1.6). Catalysed by ribose 5-phosphate isomerase B: CNR27_14485.

Serine biosynthesis, glycerate-3P => serine (module M00020, partly present)
1. 3-Phospho-D-glycerate => 3-Phosphonooxypyruvate. 3-Phospho-D-glycerate + NAD+ <=> 3-Phosphonooxypyruvate + NADH + H+ (R01513, EC 1.1.1.95). Catalysed by D-3-phosphoglycerate dehydrogenase / 2-oxoglutarate reductase: CNR27_08610.
2. 3-Phosphonooxypyruvate => O-Phospho-L-serine. O-Phospho-L-serine + 2-Oxoglutarate <=> 3-Phosphonooxypyruvate + L-Glutamate (R04173, EC 2.6.1.52). Catalysed by phosphoserine aminotransferase: CNR27_09150.
3. O-Phospho-L-serine => L-Serine. Reaction R00582.

Further reactions
- Acetyl-CoA => Malonyl-CoA. ATP + Acetyl-CoA + HCO3- <=> ADP + Orthophosphate + Malonyl-CoA (R00742, EC 6.4.1.2). Catalysed by acetyl-CoA carboxylase, biotin carboxylase subunit: accC (CNR27_04875); acetyl-CoA carboxylase carboxyl transferase subunit beta: CNR27_06985; acetyl-CoA carboxylase biotin carboxyl carrier protein: accB (CNR27_04880).
- Pyruvate => Phosphoenolpyruvate. ATP + Pyruvate + H2O <=> AMP + Phosphoenolpyruvate + Orthophosphate (R00199, EC 2.7.9.2). Catalysed by pyruvate, water dikinase: CNR27_10395.
- Acetoacetyl-CoA <=> (R)-3-Hydroxybutanoyl-CoA. (R)-3-Hydroxybutanoyl-CoA + NADP+ <=> Acetoacetyl-CoA + NADPH + H+ (R01977, EC 1.1.1.36). Catalysed by acetoacetyl-CoA reductase: CNR27_10470.
- D-Erythrose 4-phosphate + Glycerone phosphate => Sedoheptulose 1,7-bisphosphate. Sedoheptulose 1,7-bisphosphate <=> Glycerone phosphate + D-Erythrose 4-phosphate (R01829, EC 4.1.2.13). Catalysed by fructose-bisphosphate aldolase, class I: CNR27_13955.
- Hydrogen peroxide => Oxygen. 2 Hydrogen peroxide <=> Oxygen + 2 H2O (R00009, EC 1.11.1.6). Catalysed by catalase: CNR27_07295.
- Glycine => L-Serine. 5,10-Methylenetetrahydrofolate + Glycine + H2O <=> Tetrahydrofolate + L-Serine (R00945, EC 2.1.2.1). Catalysed by glycine hydroxymethyltransferase: glyA (CNR27_05165).
- D-Glycerate => 3-Phospho-D-glycerate. ATP + D-Glycerate <=> ADP + 3-Phospho-D-glycerate (R01514, EC 2.7.1.31). Catalysed by D-glycerate 3-kinase: CNR27_13510.
- Acetate <=> Acetyl phosphate. ATP + Acetate <=> ADP + Acetyl phosphate (R00315, EC 2.7.2.1). Catalysed by acetate kinase: CNR27_10940.
- Acetate => Acetyl-CoA. ATP + Acetate + CoA <=> AMP + Diphosphate + Acetyl-CoA (R00235, EC 6.2.1.1). Catalysed by acetyl-CoA synthetase: acs (CNR27_00945).
- 5,10-Methylenetetrahydrofolate => 5-Methyltetrahydrofolate. 5-Methyltetrahydrofolate + NAD+ <=> 5,10-Methylenetetrahydrofolate + NADH + H+ (R07168, EC 1.5.1.54). Catalysed by methylenetetrahydrofolate reductase (NADH): metF (CNR27_13820).
- O-Acetyl-L-serine + Hydrogen sulfide => L-Cysteine. O-Acetyl-L-serine + Hydrogen sulfide <=> L-Cysteine + Acetate (R00897, EC 2.5.1.47). Catalysed by cysteine synthase: CNR27_03630, cysK (CNR27_13940).
- D-Ribose 5-phosphate <=> 5-Phospho-alpha-D-ribose 1-diphosphate. ATP + D-Ribose 5-phosphate <=> AMP + 5-Phospho-alpha-D-ribose 1-diphosphate (R01049, EC 2.7.6.1). Catalysed by ribose-phosphate pyrophosphokinase: CNR27_06085.
- (S)-Malate <=> Acetyl-CoA + Glyoxylate. (S)-Malate + CoA <=> Acetyl-CoA + H2O + Glyoxylate (R00472, EC 2.3.3.9). Catalysed by malate synthase: CNR27_02905.
- Pyruvate => Acetyl-CoA. Pyruvate + CoA + NAD+ <=> Acetyl-CoA + CO2 + NADH + H+ (R00209, EC 1.2.1.104). Catalysed by pyruvate dehydrogenase E1 component: aceE (CNR27_03805); dihydrolipoyl dehydrogenase: lpdA; pyruvate dehydrogenase E2 component (dihydrolipoyllysine-residue acetyltransferase): aceF (CNR27_00515).
- 2-Oxoglutarate => Succinyl-CoA. 2-Oxoglutarate + CoA + NAD+ <=> Succinyl-CoA + CO2 + NADH + H+ (R08549, EC 1.2.1.105). Catalysed by 2-oxoglutarate dehydrogenase E1 component: CNR27_10155; dihydrolipoyl dehydrogenase: lpdA; 2-oxoglutarate dehydrogenase E2 component (dihydrolipoamide succinyltransferase): sucB.
- alpha-D-Glucose 6-phosphate <=> beta-D-Fructose 6-phosphate (R02740, EC 5.3.1.9). Catalysed by glucose-6-phosphate isomerase: CNR27_06805.
- L-Serine => Ammonia + Pyruvate. L-Serine <=> Pyruvate + Ammonia (R00220, EC 4.3.1.17, 4.3.1.19). Catalysed by L-serine dehydratase: CNR27_13585; threonine dehydratase: CNR27_01980.
- D-Gluconic acid => 6-Phospho-D-gluconate. ATP + D-Gluconic acid <=> ADP + 6-Phospho-D-gluconate (R01737, EC 2.7.1.12). Catalysed by gluconokinase: CNR27_03130.
- Formaldehyde => Formate. S-Formylglutathione + H2O <=> Formate + Glutathione (R00527, EC 3.1.2.12). Catalysed by S-formylglutathione hydrolase: fghA (CNR27_03720).
- D-Glucono-1,5-lactone => D-Gluconic acid. D-Glucono-1,5-lactone + H2O <=> D-Gluconic acid (R01519, EC 3.1.1.17). Catalysed by gluconolactonase: CNR27_13055.

Modules complete in this genome
- Citrate cycle, first carbon oxidation, oxaloacetate => 2-oxoglutarate (M00010)
- Citrate cycle, second carbon oxidation, 2-oxoglutarate => oxaloacetate (M00011)
- Glyoxylate cycle (M00012)
- Glycolysis, core module involving three-carbon compounds (M00002)
- PRPP biosynthesis, ribose-5P => PRPP (M00005)
- Pentose phosphate pathway, oxidative phase, glucose-6P => ribulose-5P (M00006)
- Glycolysis (Embden-Meyerhof pathway), glucose => pyruvate (M00001)
- Pentose phosphate pathway, non-oxidative phase, fructose-6P => ribose-5P (M00007)
- Entner-Doudoroff pathway, glucose-6P => glyceraldehyde-3P + pyruvate (M00008)
- Citrate cycle (TCA cycle, Krebs cycle) (M00009)
- Glycine cleavage system (M00621)
- Pyruvate oxidation, pyruvate => acetyl-CoA (M00307)
- Methylcitrate cycle (M00982)
